Cardiolipin Biosynthesis CL(14:1(9Z)/14:1(9Z)/14:1(11Z)/26:1(11Z)) (PW010537)

Organism: Saccharomyces cerevisiae S288C
Source: YMDB

Proteins
Probable 1-acyl-sn-glycerol-3-phosphate acyltransferase (SLC1, YDL052C, P33333); Glycerol-3-phosphate O-acyltransferase 1 (GPT1, YBL011W, P32784); Glycerol-3-phosphate O-acyltransferase 2 (GPT2, YKR067W, P36148); Lysophospholipid acyltransferase (ALE1, YOR175C, Q08548); CDP-diacylglycerol--glycerol-3-phosphate 3-phosphatidyltransferase (PGS1, YCL004W, P25578); Phosphatidate cytidylyltransferase (CDS1, YBR029C, P38221); Cardiolipin synthase (CRD1, YDL142C, Q07560); Lipase 5 (TGL5, YOR081C, Q12043); Lipase 4 (TGL4, YKR089C, P36165); Phosphatidylglycerophosphatase GEP4, mitochondrial (GEP4, YHR100C, P38812); Taz1p (N1NWI7); Cld1p (N1P9W4); Mitochondrial distribution and morphology protein 35 (MDM35, YKL053C-A, O60200); Mitochondrial distribution and morphology protein 10 (MDM10, YAL010C, P18409); Maintenance of mitochondrial morphology protein 1 (MMM1, YLL006W, P41800); Mitochondrial distribution and morphology protein 34 (MDM34, YGL219C, P53083); Phosphatidate cytidylyltransferase, mitochondrial (TAM41, YGR046W, P53230); Protein UPS1, mitochondrial (UPS1, YLR193C, Q05776); Lysophosphatidic acid:oleoyl-CoA acyltransferase 1 (LOA1, YPR139C, Q06508); Mitochondrial distribution and morphology protein 12 (MDM12, YOL009C, Q92328)

Metabolites
Coenzyme A; Glycerol 3-phosphate; Pyrophosphate; LPA(16:0/0:0); Cytidine triphosphate; Palmityl-CoA; Dihydroxyacetone phosphate; Cytidine monophosphate; NADPH; NADP; hexadec-2-enoyl-CoA; palmitoyl-CoA; hydron; water; phosphate; PA(16:0/16:1(9Z)); CL(14:1(9Z)/14:1(9Z)/14:1(11Z)/26:1(11Z)); 1-MLCL(0:0/16:0/16:0/16:0); 2-MLCL(16:0/16:0/16:0/0:0); CDP-DG(14:1(11Z)/26:1(11Z)); CDP-DG(14:1(9Z)/14:1(9Z)); PA(14:1(9Z)/14:1(9Z)); PGP(16:0/16:0); PG(16:0/16:0); Glycerone phosphate

Reactions of these enzymes among the pathway's metabolites
1. PA(14:1(9Z)/14:1(9Z)) + Hydrogen Ion + Cytidine triphosphate => Pyrophosphate + CDP-DG(14:1(9Z)/14:1(9Z)); enzyme: Phosphatidate cytidylyltransferase (CDS1), Phosphatidate cytidylyltransferase, mitochondrial (TAM41)
2. CDP-DG(14:1(9Z)/14:1(9Z)) + Glycerol 3-phosphate => PGP(16:0/16:0) + Hydrogen Ion + Cytidine monophosphate; enzyme: CDP-diacylglycerol--glycerol-3-phosphate 3-phosphatidyltransferase (PGS1)
3. PGP(16:0/16:0) + water => phosphate + PG(16:0/16:0); enzyme: Phosphatidylglycerophosphatase GEP4, mitochondrial (GEP4)
4. PG(16:0/16:0) + CDP-DG(14:1(11Z)/26:1(11Z)) => Cytidine monophosphate + Hydrogen Ion + CL(14:1(9Z)/14:1(9Z)/14:1(11Z)/26:1(11Z)); enzyme: Cardiolipin synthase (CRD1)
5. CL(14:1(9Z)/14:1(9Z)/14:1(11Z)/26:1(11Z)) => 1-MLCL(0:0/16:0/16:0/16:0); enzyme: Cld1p (N1P9W4)
6. 2-MLCL(16:0/16:0/16:0/0:0) => CL(14:1(9Z)/14:1(9Z)/14:1(11Z)/26:1(11Z)); enzyme: Taz1p (N1NWI7)